Selenocompound metabolism in Gardnerella pickettii JCP8017A
Subsystem of 1261062.4 (emmamglass/Gardnerella_Pangenome), a genome-scale metabolic model of Gardnerella pickettii JCP8017A. It holds 6 reactions and 14 genes.
The model file names no subsystems; reactions are grouped by the subsystem or pathway that their identifiers have in BiGG, VMH, KEGG or MetaCyc, so a group may be only a fragment of its pathway.
Identifiers like rpe:RPE_1761 are KEGG genes, often of other species, which seem to stand in for this genome's matching genes.

reaction | equation | compartment | EC | gene rule | PMID
rxn23129_c: ATP:selenate adenylyltransferase | Selenate + ATP ⇌ PPi + Adenylylselenate | cytosol | 2.7.7.4 | rpe:RPE_1761 or abq:ABAZ39_06030 or gak:X907_0578 or azt:TSH58p_03810 | -
rxn32752_c: Hydrogen selenide:NADP+ oxidoreductase | Selenite + 3 NADPH + 4 H+ ⇌ 3 H2O + 3 NADP + Selenide | cytosol | 1.8.1.-, 1.8.1.9 | gvg:HMPREF0421_20118 or tsm:ASU32_13775 or psyh:D0S48_18060 or cmr:Cycma_1744 | -
rxn34306_c: CHLREDRAFT_179884 aminotransferase-like protein [SP:A8JGE3_CHLRE] | AH2 + Selenocysteine ⇌ A + L-Alanine + Selenide | cytosol | 4.4.1.16 | gvh:HMPREF9231_1026 or rvi:RVIR1_05940 or cuj:CUL131002_1183c | -
rxn16213_c: methaneselenol:NADP+ oxidoreductase | Methylselenic acid + 2 NADPH + 3 H+ ⇌ Methaneselenol + 2 H2O + 2 NADP | cytosol | 1.8.1.9 | gvg:HMPREF0421_20118 or tsm:ASU32_13775 or psyh:D0S48_18060 or cmr:Cycma_1744 | -
rxn16206_c: 5-methyltetrahydropteroyltri-L-glutamate:L-selenohomocysteine Se-methyltransferase | Selenohomocysteine + 5-Methyltetrahydropteroyltri-L-glutamate ⇌ Tetrahydropteroyltri-L-glutamate + Selenomethionine | cytosol | 2.1.1.13, 2.1.1.14 | gvh:HMPREF9231_0819 or daa:AKL17_2636 | -
rxn06781_c: Selenomethionine:tRNAMet ligase (AMP-forming) | ATP + 2 H+ + Selenomethionine + tRNA(Met) ⇌ Selenomethionyl-tRNA(Met) + PPi + AMP | cytosol | 6.1.1.10 | gvg:HMPREF0421_20283 | -

Genes: rpe:RPE_1761, abq:ABAZ39_06030, gak:X907_0578, azt:TSH58p_03810, gvg:HMPREF0421_20118, tsm:ASU32_13775, psyh:D0S48_18060, cmr:Cycma_1744, gvh:HMPREF9231_0819, daa:AKL17_2636, gvh:HMPREF9231_1026, rvi:RVIR1_05940, cuj:CUL131002_1183c, gvg:HMPREF0421_20283